Folate biosynthesis in Natranaerobius thermophilus (strain ATCC BAA-1301 / DSM 18059 / JW/NM-WN-LF)
Subsystem of Path2Models BMID000000140598, a genome-scale metabolic model of Natranaerobius thermophilus (strain ATCC BAA-1301 / DSM 18059 / JW/NM-WN-LF). It holds 8 reactions and 5 genes.
The model assigns no subsystems; reactions are grouped by the KEGG pathway of their KEGG reaction, so a group may be only a fragment of its pathway. Arrows are two-way because the pipeline did not curate directions.

1. 7,8-dihydropteroate:L-glutamate ligase (ADP-forming) (MNXR32670_i), EC 6.3.2.12, 6.3.2.17
   H(+) + dihydrofolate(2-) + ADP + phosphate <=> ATP + L-glutamate + 7,8-dihydropteroate  (intracellular)
   Genes: Nther_1110 or MetaCyc_GHRL_1137_MONOMER
   KEGG R02237

2. Tetrahydrofolyl-[Glu](n):L-glutamate gamma-ligase (ADP-forming) (MNXR36005_i), EC 6.3.2.17
   Tetrahydrofolyl-[Glu](n) + ATP + L-glutamate <=> Tetrahydrofolyl-[Glu](n) + ADP + phosphate  (intracellular)
   Genes: Nther_1110
   KEGG R04241

3. Tetrahydrofolate:L-glutamate gamma-ligase (ADP-forming) (MNXR55940_i), EC 6.3.2.17
   ATP + (6S)-5,6,7,8-tetrahydrofolate + L-glutamate <=> a tetrahydrofolate-glutamate + ADP + phosphate  (intracellular)
   Genes: Nther_1110
   KEGG R00942

4. chorismate:L-glutamine aminotransferase (MNXR30623_i), EC 2.6.1.85
   chorismate(2-) + L-glutamine zwitterion <=> 4-amino-4-deoxychorismate(1-) + L-glutamate  (intracellular)
   KEGG R01716

5. 4-amino-4-deoxychorismate pyruvate-lyase (MNXR467_i), EC 4.1.3.38
   H(+) + pyruvate + 4-aminobenzoate <=> 4-amino-4-deoxychorismate(1-)  (intracellular)
   Genes: MetaCyc_GHRL_1816_MONOMER
   KEGG R05553

6. GTP 8,9-lyase (cyclic pyranopterin monophosphate-forming) (MNXR61132_i), EC 4.1.99.18
   H2O + GTP <=> diphosphate(3-) + cyclic pyranopterin monophosphate hydrate  (intracellular)
   Genes: Nther_0500 or Nther_1265
   KEGG R09394

7. 7-aminomethyl-7-carbaguanine:NADP+ oxidoreductase (MNXR8748_i), EC 1.7.1.13
   3 H(+) + 7-cyano-7-deazaguanine + 2 NADPH <=> 7-ammoniomethyl-7-deazaguanine + 2 NADP(+)  (intracellular)
   KEGG R07605

8. 5,6,7,8-tetrahydrofolate:NADP+ oxidoreductase (MNXR1561_i), EC 1.5.1.3
   H(+) + dihydrofolate(2-) + NADPH <=> NADP(+) + (6S)-5,6,7,8-tetrahydrofolate  (intracellular)
   KEGG R00939

Genes: Nther_1110, MetaCyc_GHRL_1137_MONOMER, Nther_0500, Nther_1265, MetaCyc_GHRL_1816_MONOMER